A KEGG organism pathway
Organism: Streptomyces griseoviridis (Prokaryotes > Bacteria > Actinomycetota > Streptomyces) (part 9 of 10)
The steps and any description are KEGG's general ones. This genome's genes are matched to them by orthology.

Further reactions
* 4-Guanidinobutanamide <=> 4-Guanidinobutanoate. 4-Guanidinobutanamide + H2O <=> 4-Guanidinobutanoate + Ammonia (R03180, EC 3.5.1.4). Catalysed by amidase: ELQ87_04355.
* D-Arginine <=> 5-Guanidino-2-oxopentanoate. D-Arginine + H2O + Oxygen <=> 5-Guanidino-2-oxopentanoate + Ammonia + Hydrogen peroxide (R02923, EC 1.4.3.3). Catalysed by D-amino-acid oxidase: ELQ87_05435.
* Indole <=> L-Tryptophan. L-Serine + Indole <=> L-Tryptophan + H2O (R00674, EC 4.2.1.20). Catalysed by tryptophan synthase alpha chain: ELQ87_25225, ELQ87_29140; tryptophan synthase beta chain: trpB.
* 3-Dehydroshikimate <=> Shikimate. Shikimate + NAD+ <=> 3-Dehydroshikimate + NADH + H+ (R06847, EC 1.1.1.24). Catalysed by quinate/shikimate dehydrogenase (NAD+): ELQ87_05910.
* Pyridoxal phosphate <=> Pyridoxamine phosphate. Pyridoxamine phosphate + H2O + Oxygen <=> Pyridoxal phosphate + Ammonia + Hydrogen peroxide (R00277, EC 1.4.3.5). Catalysed by pyridoxamine 5'-phosphate oxidase: pdxH, ELQ87_22045.
* D-Gluconic acid <=> 6-Phospho-D-gluconate. ATP + D-Gluconic acid <=> ADP + 6-Phospho-D-gluconate (R01737, EC 2.7.1.12). Catalysed by gluconokinase: ELQ87_31250.
* O-Phospho-L-serine <=> L-Cysteine. O-Phospho-L-serine + Hydrogen sulfide <=> L-Cysteine + Orthophosphate (R07274, EC 2.5.1.47). Catalysed by cysteine synthase: ELQ87_00600, ELQ87_19130.
* 3-Hydroxy-9,10-secoandrosta-1,3,5(10)-triene-9,17-dione <=> 3,4-Dihydroxy-9,10-secoandrosta-1,3,5(10)-triene-9,17-dione. 3-Hydroxy-9,10-secoandrosta-1,3,5(10)-triene-9,17-dione + Reduced FMN + Oxygen <=> 3,4-Dihydroxy-9,10-secoandrosta-1,3,5(10)-triene-9,17-dione + FMN + H2O (R09819, EC 1.14.14.12). Catalysed by 3-hydroxy-9,10-secoandrosta-1,3,5(10)-triene-9,17-dione monooxygenase reductase component: ELQ87_14025, ELQ87_22010.
* 3-[(3aS,4S,7aS)-7a-Methyl-1,5-dioxo-octahydro-1H-inden-4-yl]propanoate <=> 3-[(3aS,4S,7aS)-7a-Methyl-1,5-dioxo-octahydro-1H-inden-4-yl]propanoyl-CoA. ATP + 3-[(3aS,4S,7aS)-7a-Methyl-1,5-dioxo-octahydro-1H-inden-4-yl]propanoate + CoA <=> AMP + Diphosphate + 3-[(3aS,4S,7aS)-7a-Methyl-1,5-dioxo-octahydro-1H-inden-4-yl]propanoyl-CoA (R10769, EC 6.2.1.41). Catalysed by HIP---CoA ligase: ELQ87_22140.
* Thymine <=> Thymidine. Thymidine + Orthophosphate <=> Thymine + 2-Deoxy-D-ribose 1-phosphate (R01570, EC 2.4.2.4). Catalysed by thymidine phosphorylase: ELQ87_14835.
* Thymidine <=> dTMP. ATP + Thymidine <=> ADP + dTMP (R01567, EC 2.7.1.21). Catalysed by thymidine kinase: ELQ87_10495.
* dTTP <=> dTMP. dTTP + H2O <=> dTMP + Diphosphate (R11323, EC 3.6.1.-). Catalysed by nucleoside triphosphate pyrophosphatase: ELQ87_14680.
* Thymidine <=> dTMP. dTMP + H2O <=> Thymidine + Orthophosphate (R01569, EC 3.1.3.5). Catalysed by 5'-nucleotidase: ELQ87_20590; 5'-nucleotidase: ELQ87_24340.
* 7,8-Diaminononanoate <=> 8-Amino-7-(carboxyamino)nonanoate. 7,8-Diaminononanoate + CO2 <=> 8-Amino-7-(carboxyamino)nonanoate (R12933, EC 6.3.3.3). Catalysed by dethiobiotin synthetase: bioD.
* 3-Hydroxypimeloyl-CoA <=> 3-Oxopimeloyl-CoA. 3-Hydroxypimeloyl-CoA + NAD+ <=> 3-Oxopimeloyl-CoA + NADH + H+ (R05305, EC 1.1.1.35). Catalysed by 3-hydroxyacyl-CoA dehydrogenase / enoyl-CoA hydratase / 3-hydroxybutyryl-CoA epimerase: ELQ87_03895, ELQ87_05460.
* 3-Oxopimeloyl-CoA <=> Glutaryl-CoA. 3-Oxopimeloyl-CoA + CoA <=> Glutaryl-CoA + Acetyl-CoA (R05586, EC 2.3.1.16). Catalysed by acetyl-CoA acyltransferase: ELQ87_27610, ELQ87_29230, ELQ87_09095.
* Biotin <=> Biotinyl-5'-AMP. ATP + Biotin <=> Diphosphate + Biotinyl-5'-AMP (R01074, EC 6.3.4.15). Catalysed by BirA family transcriptional regulator, biotin operon repressor / biotin---[acetyl-CoA-carboxylase] ligase: ELQ87_14660.
* Biotinyl-5'-AMP <=> Holo-[carboxylase]. Biotinyl-5'-AMP + Apo-[carboxylase] <=> AMP + Holo-[carboxylase] (R05145, EC 6.3.4.15). Catalysed by BirA family transcriptional regulator, biotin operon repressor / biotin---[acetyl-CoA-carboxylase] ligase: ELQ87_14660.
* (S)-Allantoin <=> (R)(-)-Allantoin (R03925, EC 5.1.99.3). Catalysed by allantoin racemase: ELQ87_29520.
* Urea <=> HCO3-. Urea + 2 H2O <=> HCO3- + 2 Ammonia (R13420, EC 3.5.1.5). Catalysed by urease subunit alpha: ELQ87_33610; urease subunit beta: ELQ87_33605; urease subunit gamma: ELQ87_33600.
* HCO3- <=> CO2. HCO3- + H+ <=> CO2 + H2O (R10092, EC 4.2.1.1). Catalysed by carbonic anhydrase: ELQ87_08955, ELQ87_17720, ELQ87_23080, ELQ87_28845.
* ADP-glucose <=> alpha-Maltose 1-phosphate. ADP-glucose + D-Glucose 1-phosphate <=> ADP + alpha-Maltose 1-phosphate (R11530, EC 2.4.1.342). Catalysed by alpha-maltose-1-phosphate synthase: glgA (ELQ87_04440).
* alpha-Maltose 1-phosphate <=> Amylose. alpha-Maltose 1-phosphate + Amylose(n) <=> Orthophosphate + Amylose(n+2) (R09994, EC 2.4.99.16). Catalysed by starch synthase (maltosyl-transferring): ELQ87_12445, ELQ87_37150.
* Starch <=> Dextrin. Starch <=> Dextrin + Maltose (R02112, EC 3.2.1.1). Catalysed by alpha-amylase: ELQ87_28220; maltose alpha-D-glucosyltransferase / alpha-amylase: treS (ELQ87_12450), treS (ELQ87_37145).
* Maltodextrin <=> Maltose. Maltodextrin + H2O <=> Maltose (R11262, EC 3.2.1.1). Catalysed by alpha-amylase: ELQ87_28220; maltose alpha-D-glucosyltransferase / alpha-amylase: treS.
* Maltose <=> D-Glucose. Maltose + H2O <=> 2 D-Glucose (R00028, EC 3.2.1.20). Catalysed by alpha-glucosidase: ELQ87_01020, ELQ87_05735, ELQ87_18630, ELQ87_28215, ELQ87_32855.
* Maltose <=> alpha,alpha-Trehalose (R01557, EC 5.4.99.16). Catalysed by maltose alpha-D-glucosyltransferase / alpha-amylase: treS.
* Maltose <=> D-Glucose. Amylose + n D-Glucose <=> n Maltose (R05196, EC 2.4.1.25). Catalysed by 4-alpha-glucanotransferase: malQ.
* Maltose <=> alpha-Maltose 1-phosphate. ATP + Maltose <=> ADP + alpha-Maltose 1-phosphate (R09945, EC 2.7.1.175). Catalysed by maltokinase: ELQ87_12455, ELQ87_37140.
* S-Adenosyl-L-homocysteine <=> S-Inosyl-L-homocysteine. S-Adenosyl-L-homocysteine + H2O <=> S-Inosyl-L-homocysteine + Ammonia (R00193, EC 3.5.4.28). Catalysed by 5-methylthioadenosine/S-adenosylhomocysteine deaminase: ELQ87_31360.
* 4a-Hydroxytetrahydrobiopterin <=> Dihydrobiopterin. 4a-Hydroxytetrahydrobiopterin <=> Dihydrobiopterin + H2O (R04734, EC 4.2.1.96). Catalysed by 4a-hydroxytetrahydrobiopterin dehydratase: ELQ87_06480.
* Tetrahydrobiopterin <=> 7,8-Dihydrobiopterin. Tetrahydrobiopterin + NADP+ <=> 7,8-Dihydrobiopterin + NADPH + H+ (R11765, EC 1.5.1.3). Catalysed by dihydrofolate reductase: ELQ87_18535.
* Naringenin 7-O-beta-D-glucoside <=> Naringin. Naringin + H2O <=> Naringenin 7-O-beta-D-glucoside + beta-L-Rhamnose (R13064, EC 3.2.1.40). Catalysed by alpha-L-rhamnosidase: ELQ87_01190.
* Naringenin <=> Naringenin 7-O-beta-D-glucoside. Naringenin 7-O-beta-D-glucoside + H2O <=> Naringenin + beta-D-Glucose (R13081, EC 3.2.1.21). Catalysed by beta-glucosidase: ELQ87_11270, ELQ87_27315, ELQ87_33300, ELQ87_37850, ELQ87_38155; beta-glucosidase: ELQ87_06015, ELQ87_24555, ELQ87_26705, ELQ87_33925.
* Tyramine <=> 4-Hydroxyphenylacetaldehyde. Tyramine + H2O + Oxygen <=> 4-Hydroxyphenylacetaldehyde + Ammonia + Hydrogen peroxide (R02382, EC 1.4.3.21). Catalysed by primary-amine oxidase: ELQ87_08685.
* L-2,4-Diaminobutanoate <=> 1,3-Diaminopropane. L-2,4-Diaminobutanoate <=> 1,3-Diaminopropane + CO2 (R07650, EC 4.1.1.86). Catalysed by L-2,4-diaminobutyrate decarboxylase: desA.
* 1,3-Diaminopropane <=> 3-Aminopropanal. 1,3-Diaminopropane + Oxygen + H2O <=> 3-Aminopropanal + Ammonia + Hydrogen peroxide (R03139, EC 1.4.3.21). Catalysed by primary-amine oxidase: ELQ87_08685.
* Ectoine <=> 5-Hydroxyectoine. Ectoine + 2-Oxoglutarate + Oxygen <=> 5-Hydroxyectoine + Succinate + CO2 (R08050, EC 1.14.11.55). Catalysed by ectoine hydroxylase: thpD (ELQ87_00200), thpD (ELQ87_30210).
* (S)-4-Hydroxymandelonitrile <=> Dhurrin. Dhurrin + H2O <=> (S)-4-Hydroxymandelonitrile + beta-D-Glucose (R10035, EC 3.2.1.21). Catalysed by beta-glucosidase: ELQ87_11270, ELQ87_27315, ELQ87_33300, ELQ87_37850, ELQ87_38155; beta-glucosidase: ELQ87_06015, ELQ87_24555, ELQ87_26705, ELQ87_33925.
* N-Acylsphingosine <=> Glucosylceramide. Glucosylceramide + H2O <=> D-Glucose + N-Acylsphingosine (R01498, EC 3.2.1.45). Catalysed by glucosylceramidase: ELQ87_11945.
* Galactosylceramide <=> GM4. Galactosylceramide + N-Acetylneuraminate <=> GM4 + H2O (R04018, EC 3.2.1.18). Catalysed by sialidase-1: ELQ87_26735.
* Reduced FMN <=> FMN. Reduced FMN + NADP+ <=> FMN + NADPH + H+ (R05706, EC 1.5.1.38). Catalysed by FMN reductase: ELQ87_16805, ssuE.
* Reduced FMN <=> Prenylated FMNH2. Dimethylallyl phosphate + Reduced FMN <=> Prenylated FMNH2 + Orthophosphate (R11225, EC 2.5.1.129). Catalysed by flavin prenyltransferase: ELQ87_16655.
* Formaldehyde <=> Formate. Formaldehyde + NAD+ + H2O <=> Formate + NADH + H+ (R00604, EC 1.2.1.46). Catalysed by glutathione-independent formaldehyde dehydrogenase: fdhA (ELQ87_29645).
* S-(Hydroxymethyl)glutathione <=> S-Formylglutathione. S-(Hydroxymethyl)glutathione + NAD+ <=> S-Formylglutathione + NADH + H+ (R06983, EC 1.1.1.284). Catalysed by S-(hydroxymethyl)glutathione dehydrogenase / alcohol dehydrogenase: ELQ87_27820, ELQ87_31105, ELQ87_37870.
* D-Galacturonate <=> D-Galactaro-1,5-lactone. D-Galacturonate + NAD+ <=> D-Galactaro-1,5-lactone + NADH + H+ (R10841, EC 1.1.1.203). Catalysed by uronate dehydrogenase: ELQ87_30050.
* dTDP-3-amino-2,3,6-trideoxy-C-methyl-D-erythro-hexopyranos-4-ulose <=> dTDP-L-4-oxovancosamine (R06628, EC 5.1.3.-). Catalysed by 5-epimerase: ELQ87_08070.
* Dopamine <=> 3,4-Dihydroxyphenylacetaldehyde. Dopamine + H2O + Oxygen <=> 3,4-Dihydroxyphenylacetaldehyde + Ammonia + Hydrogen peroxide (R04300, EC 1.4.3.21). Catalysed by primary-amine oxidase: ELQ87_08685.
* 5-Oxoproline <=> L-Glutamate. ATP + 5-Oxoproline + 2 H2O <=> ADP + Orthophosphate + L-Glutamate (R00251, EC 3.5.2.9). Catalysed by 5-oxoprolinase (ATP-hydrolysing) subunit A: ELQ87_32735.
* Propanoate <=> Propanoyl-CoA. ATP + Propanoate + CoA <=> ADP + Orthophosphate + Propanoyl-CoA (R00920, EC 6.2.1.13). Catalysed by acetate---CoA ligase (ADP-forming): ELQ87_22020.
* Propanoate <=> Propanoyl-CoA. ATP + Propanoate + CoA <=> AMP + Diphosphate + Propanoyl-CoA (R00925, EC 6.2.1.1). Catalysed by acetyl-CoA synthetase: ELQ87_07355, acs, ELQ87_39010.
* Propanoate <=> Propanoyl phosphate. ATP + Propanoate <=> ADP + Propanoyl phosphate (R01353, EC 2.7.2.1). Catalysed by acetate kinase: ELQ87_12540.
* D-Tagatose 6-phosphate <=> D-Tagatose 1,6-bisphosphate. D-Tagatose 6-phosphate + ATP <=> D-Tagatose 1,6-bisphosphate + ADP (R03236, EC 2.7.1.11). Catalysed by ATP-dependent phosphofructokinase / diphosphate-dependent phosphofructokinase: ELQ87_12530, ELQ87_28720, ELQ87_33700.
* myo-Inositol 4-phosphate <=> myo-Inositol. myo-Inositol 4-phosphate + H2O <=> myo-Inositol + Orthophosphate (R01186, EC 3.1.3.25). Catalysed by myo-inositol-1(or 4)-monophosphatase: ELQ87_10455, ELQ87_34520, ELQ87_37590.
* Glycerone <=> Glycerone phosphate. Phosphoenolpyruvate + Glycerone <=> Pyruvate + Glycerone phosphate (R01012, EC 2.7.1.121). Catalysed by phosphoenolpyruvate---glycerone phosphotransferase subunit DhaK: ELQ87_29100, dhaK (ELQ87_36345); phosphoenolpyruvate---glycerone phosphotransferase subunit DhaL: ELQ87_29105, dhaL (ELQ87_36340); phosphoenolpyruvate---glycerone phosphotransferase subunit DhaM: ELQ87_36335.
* 4-Aminobutyraldehyde <=> 4-Aminobutanoate. 4-Aminobutyraldehyde + NADP+ + H2O <=> 4-Aminobutanoate + NADPH + H+ (R01986, EC 1.2.1.3). Catalysed by aldehyde dehydrogenase (NAD+): ELQ87_14745, ELQ87_17370, ELQ87_27660, ELQ87_31100, ELQ87_36725.
* 4-Aminobutyraldehyde <=> 4-Aminobutanoate. 4-Aminobutyraldehyde + NAD+ + H2O <=> 4-Aminobutanoate + NADH + H+ (R02549, EC 1.2.1.3). Catalysed by aldehyde dehydrogenase (NAD+): ELQ87_14745, ELQ87_17370, ELQ87_27660, ELQ87_31100, ELQ87_36725.
* N-Methylputrescine <=> 1-Methylpyrrolinium. N-Methylputrescine + Oxygen + H+ <=> 1-Methylpyrrolinium + Hydrogen peroxide + Ammonia (R04027, EC 1.4.3.21). Catalysed by primary-amine oxidase: ELQ87_08685.
* Putrescine <=> N-Acetylputrescine. Acetyl-CoA + Putrescine <=> CoA + N-Acetylputrescine (R01154, EC 2.3.1.57). Catalysed by diamine N-acetyltransferase: ELQ87_21340.
* Putrescine <=> 4-Aminobutyraldehyde. Putrescine + 2-Oxoglutarate <=> 4-Aminobutyraldehyde + L-Glutamate (R01155, EC 2.6.1.82). Catalysed by putrescine aminotransferase: ELQ87_38105.
* 3,4-Dihydroxymandelaldehyde <=> 3,4-Dihydroxyphenylethyleneglycol. 3,4-Dihydroxyphenylethyleneglycol + NAD+ <=> 3,4-Dihydroxymandelaldehyde + NADH + H+ (R04880, EC 1.1.1.1). Catalysed by S-(hydroxymethyl)glutathione dehydrogenase / alcohol dehydrogenase: ELQ87_27820, ELQ87_31105, ELQ87_37870; alcohol dehydrogenase, propanol-preferring: ELQ87_01910, ELQ87_05060, ELQ87_25005, ELQ87_36830.
* Creatinine <=> Creatine. Creatinine + H2O <=> Creatine (R01884, EC 3.5.2.10). Catalysed by creatinine amidohydrolase: ELQ87_14010.
* Creatinine <=> N-Methylhydantoin. Creatinine + H2O <=> N-Methylhydantoin + Ammonia (R02922, EC 3.5.4.21). Catalysed by cytosine/creatinine deaminase: ELQ87_16105; cytosine/creatinine deaminase: ELQ87_16715.
* L-Glutamate 5-semialdehyde <=> L-Glutamate. L-Glutamate 5-semialdehyde + NAD+ + H2O <=> L-Glutamate + NADH + H+ (R00245, EC 1.2.1.88). Catalysed by 1-pyrroline-5-carboxylate dehydrogenase: pruA.
* Parapyruvate <=> Pyruvate. Parapyruvate <=> 2 Pyruvate (R00008, EC 4.1.3.17). Catalysed by 4-hydroxy-4-methyl-2-oxoglutarate aldolase: ELQ87_01625, ELQ87_04765.
* Arabinan <=> L-Arabinose. Arabinan + H2O <=> Arabinan + L-Arabinose (R01762, EC 3.2.1.55). Catalysed by alpha-L-arabinofuranosidase: ELQ87_06810, ELQ87_27185; non-reducing end alpha-L-arabinofuranosidase: ELQ87_27805.
* Lactose <=> alpha-D-Glucose + D-Galactose. Lactose + H2O <=> alpha-D-Glucose + D-Galactose (R01678, EC 3.2.1.23). Catalysed by beta-galactosidase: ELQ87_01485, ELQ87_02910, ELQ87_05835, ELQ87_08440.
* Raffinose <=> Sucrose. Raffinose + H2O <=> D-Galactose + Sucrose (R01103, EC 3.2.1.22). Catalysed by alpha-galactosidase: ELQ87_02975; alpha-galactosidase: ELQ87_01100, ELQ87_37940.
* Melibiose <=> D-Glucose. Melibiose + H2O <=> D-Galactose + D-Glucose (R01101, EC 3.2.1.22). Catalysed by alpha-galactosidase: ELQ87_02975; alpha-galactosidase: ELQ87_01100, ELQ87_37940.
* D-Gal alpha 1->6D-Gal alpha 1->6D-Glucose <=> D-Galactose. D-Gal alpha 1->6D-Gal alpha 1->6D-Glucose + H2O <=> D-Galactose + Melibiose (R05549, EC 3.2.1.22). Catalysed by alpha-galactosidase: ELQ87_02975; alpha-galactosidase: ELQ87_01100, ELQ87_37940.
* Raffinose <=> Stachyose. Stachyose + H2O <=> Raffinose + D-Galactose (R03634, EC 3.2.1.22). Catalysed by alpha-galactosidase: ELQ87_02975; alpha-galactosidase: ELQ87_01100, ELQ87_37940.
* sn-Glycerol 3-phosphate <=> Glycerol. sn-Glycerol 3-phosphate + H2O <=> Glycerol + Orthophosphate (R00841, EC 3.1.3.21). Catalysed by glycerol-1-phosphatase: ELQ87_30675.
* sn-Glycerol 3-phosphate <=> Glycerone phosphate. sn-Glycerol 3-phosphate + NAD+ <=> Glycerone phosphate + NADH + H+ (R00842, EC 1.1.1.94). Catalysed by glycerol-3-phosphate dehydrogenase (NAD(P)+): ELQ87_09280, ELQ87_11785.
* sn-Glycerol 3-phosphate <=> Glycerone phosphate. sn-Glycerol 3-phosphate + NADP+ <=> Glycerone phosphate + NADPH + H+ (R00844, EC 1.1.1.94). Catalysed by glycerol-3-phosphate dehydrogenase (NAD(P)+): ELQ87_09280, ELQ87_11785.
* sn-Glycerol 3-phosphate <=> Glycerol. ATP + Glycerol <=> ADP + sn-Glycerol 3-phosphate (R00847, EC 2.7.1.30). Catalysed by glycerol kinase: glpK (ELQ87_31420).
* sn-Glycerol 3-phosphate <=> Glycerone phosphate. sn-Glycerol 3-phosphate + FAD <=> Glycerone phosphate + FADH2 (R00848, EC 1.1.5.3). Catalysed by glycerol-3-phosphate dehydrogenase: ELQ87_02180, ELQ87_15600, ELQ87_31415.
* Acylglycerone phosphate <=> O-Alkylglycerone phosphate. Acylglycerone phosphate + Long-chain alcohol <=> O-Alkylglycerone phosphate + Long-chain acid anion (R04311, EC 2.5.1.26). Catalysed by alkyldihydroxyacetonephosphate synthase: ELQ87_02170.
* N-Acetyl-D-glucosamine 6-phosphate <=> D-Glucosamine 6-phosphate. N-Acetyl-D-glucosamine 6-phosphate + H2O <=> D-Glucosamine 6-phosphate + Acetate (R02059, EC 3.5.1.25). Catalysed by N-acetylglucosamine-6-phosphate deacetylase: nagA (ELQ87_21365).
* N-Acetyl-D-glucosamine 6-phosphate <=> N-Acetylmuramic acid 6-phosphate. (R)-Lactate + N-Acetyl-D-glucosamine 6-phosphate <=> N-Acetylmuramic acid 6-phosphate + H2O (R08555, EC 4.2.1.126). Catalysed by N-acetylmuramic acid 6-phosphate etherase: murQ (ELQ87_21450).
* cis-4-Hydroxy-D-proline <=> 1-Pyrroline-4-hydroxy-2-carboxylate. cis-4-Hydroxy-D-proline + Oxygen <=> 1-Pyrroline-4-hydroxy-2-carboxylate + Hydrogen peroxide (R04221, EC 1.4.3.3). Catalysed by D-amino-acid oxidase: ELQ87_05435.
* 3-(Methylthio)propanoate <=> 1,2-Dihydroxy-5-(methylthio)pent-1-en-3-one. 1,2-Dihydroxy-5-(methylthio)pent-1-en-3-one + Oxygen <=> 3-(Methylthio)propanoate + Formate + CO (R07363, EC 1.13.11.53). Catalysed by 1,2-dihydroxy-3-keto-5-methylthiopentene dioxygenase: ELQ87_31405.
* 1-Aminocyclopropane-1-carboxylate <=> 2-Oxobutanoate. 1-Aminocyclopropane-1-carboxylate + H2O <=> 2-Oxobutanoate + Ammonia (R00997, EC 3.5.99.7). Catalysed by 1-aminocyclopropane-1-carboxylate deaminase: ELQ87_29955.
* Vitamin D3 <=> Calcidiol. Vitamin D3 + Oxygen + 2 Reduced ferredoxin + 2 H+ <=> Calcidiol + 2 Oxidized ferredoxin + H2O (R11458, EC 1.14.15.22). Catalysed by vitamin D 1,25-hydroxylase: ELQ87_03740.
* Calcidiol <=> Calcitriol. Calcidiol + Oxygen + 2 Reduced ferredoxin + 2 H+ <=> Calcitriol + 2 Oxidized ferredoxin + H2O (R11459, EC 1.14.15.22). Catalysed by vitamin D 1,25-hydroxylase: ELQ87_03740.
* Lactosylceramide <=> Globotriaosylceramide. H2O + Globotriaosylceramide <=> D-Galactose + Lactosylceramide (R05961, EC 3.2.1.22). Catalysed by alpha-galactosidase: ELQ87_02975; alpha-galactosidase: ELQ87_01100, ELQ87_37940.
* Globotriaosylceramide <=> Globoside. H2O + Globoside <=> N-Acetyl-D-galactosamine + Globotriaosylceramide (R05963, EC 3.2.1.52). Catalysed by hexosaminidase: ELQ87_15090, ELQ87_23810, ELQ87_24635.
* GM3 <=> GM2. GM2 + H2O <=> GM3 + N-Acetyl-D-galactosamine (R06004, EC 3.2.1.52). Catalysed by hexosaminidase: ELQ87_15090, ELQ87_23810, ELQ87_24635.
* Pectate <=> 4-(4-Deoxy-alpha-D-gluc-4-enuronosyl)-D-galacturonate. Pectate <=> 4-(4-Deoxy-alpha-D-gluc-4-enuronosyl)-D-galacturonate + Pectate (R02361, EC 4.2.2.2). Catalysed by pectate lyase: ELQ87_18775, ELQ87_30130, ELQ87_35405; pectate lyase: ELQ87_35400.
* CDP-diacylglycerol <=> Phosphatidylglycerophosphate. CDP-diacylglycerol + sn-Glycerol 3-phosphate <=> CMP + Phosphatidylglycerophosphate (R01801, EC 2.7.8.5). Catalysed by CDP-diacylglycerol---glycerol-3-phosphate 3-phosphatidyltransferase: pgsA (ELQ87_10995).
* CDP-diacylglycerol + Phosphatidylglycerol <=> Cardiolipin. Phosphatidylglycerol + CDP-diacylglycerol <=> Cardiolipin + CMP (R02030, EC 2.7.8.41). Catalysed by cardiolipin synthase (CMP-forming): ELQ87_32900.
* Cardiolipin <=> Phosphatidylglycerol. 2 Phosphatidylglycerol <=> Cardiolipin + Glycerol (R07390, EC 2.7.8.-). Catalysed by cardiolipin synthase A/B: ELQ87_07630.
* D-Glucose 6-phosphate <=> D-Glucose. ATP + D-Glucose <=> ADP + D-Glucose 6-phosphate (R00299, EC 2.7.1.2). Catalysed by glucokinase: ELQ87_04870, ELQ87_07110, ELQ87_21370, ELQ87_28685, ELQ87_35560.
* D-Glucose 6-phosphate <=> D-Fructose 6-phosphate (R00771, EC 5.3.1.9). Catalysed by glucose-6-phosphate isomerase: ELQ87_05890, ELQ87_29810.
* D-Glucose 6-phosphate <=> 1D-myo-Inositol 3-phosphate (R07324, EC 5.5.1.4). Catalysed by myo-inositol-1-phosphate synthase: ELQ87_06340, ELQ87_19365.
* D-Ornithine <=> 5-Amino-2-oxopentanoic acid. D-Ornithine + H2O + Oxygen <=> 5-Amino-2-oxopentanoic acid + Ammonia + Hydrogen peroxide (R02457, EC 1.4.3.3). Catalysed by D-amino-acid oxidase: ELQ87_05435.
* D-Ornithine <=> D-Arginine. D-Arginine + H2O <=> D-Ornithine + Urea (R02458, EC 3.5.3.10). Catalysed by guanidinobutyrase / D-arginase: speB (ELQ87_24735).
* Lactosylceramide <=> Glucosylceramide. Lactosylceramide + H2O <=> Glucosylceramide + D-Galactose (R03355, EC 3.2.1.23). Catalysed by beta-galactosidase: ELQ87_01485, ELQ87_02910, ELQ87_05835, ELQ87_08440.
* Lactosylceramide sulfate <=> Gangliotriaosylceramide-II3 sulfate. Gangliotriaosylceramide-II3 sulfate + H2O <=> Lactosylceramide sulfate + N-Acetyl-D-galactosamine (R12963, EC 3.2.1.52). Catalysed by hexosaminidase: ELQ87_15090, ELQ87_23810, ELQ87_24635.
* Glutathione <=> Cys-Gly. Glutathione + H2O <=> Cys-Gly + L-Glutamate (R00494, EC 3.4.19.13). Catalysed by gamma-glutamyltranspeptidase / glutathione hydrolase: ELQ87_06840, ggt (ELQ87_06895).
* Cys-Gly <=> Glycine + L-Cysteine. Cys-Gly + H2O <=> L-Cysteine + Glycine (R00899, EC 3.4.11.1, 3.4.11.2). Catalysed by leucyl aminopeptidase: ELQ87_28430; aminopeptidase N: pepN (ELQ87_26035), pepN (ELQ87_26110), pepN (ELQ87_29295).
* Glutathione <=> (5-L-Glutamyl)-L-amino acid. Glutathione + L-Amino acid <=> Cys-Gly + (5-L-Glutamyl)-L-amino acid (R01262, EC 2.3.2.2). Catalysed by gamma-glutamyltranspeptidase / glutathione hydrolase: ELQ87_06840, ggt.
* R-S-Glutathione <=> R-S-Cysteinylglycine. R-S-Glutathione + H2O <=> R-S-Cysteinylglycine + L-Glutamate (R03916, EC 2.3.2.2). Catalysed by gamma-glutamyltranspeptidase / glutathione hydrolase: ELQ87_06840, ggt.
* R-S-Cysteinylglycine <=> S-Substituted L-cysteine. R-S-Cysteinylglycine + H2O <=> S-Substituted L-cysteine + Glycine (R04951, EC 3.4.11.1, 3.4.11.2). Catalysed by leucyl aminopeptidase: ELQ87_28430; aminopeptidase N: pepN.
* Glutathione disulfide <=> Glutathione. Hydrogen peroxide + 2 Glutathione <=> Glutathione disulfide + 2 H2O (R00274, EC 1.11.1.9). Catalysed by glutathione peroxidase: ELQ87_22295.
* L-Fuculose 1-phosphate <=> Glycerone phosphate. L-Fuculose 1-phosphate <=> Glycerone phosphate + (S)-Lactaldehyde (R02262, EC 4.1.2.17). Catalysed by L-fuculose-phosphate aldolase: ELQ87_30345.
* L-Fucose <=> L-Fucono-1,5-lactone. L-Fucose + NAD+ <=> L-Fucono-1,5-lactone + NADH + H+ (R08926, EC 1.1.1.122). Catalysed by D-threo-aldose 1-dehydrogenase: ELQ87_34420.
* Nitroalkane <=> Nitrite. Ethylnitronate + Oxygen + Reduced FMN <=> Acetaldehyde + Nitrite + FMN + H2O (R00025, EC 1.13.12.16). Catalysed by nitronate monooxygenase: ELQ87_26585.
* 4-Carboxy-4-hydroxy-2-oxoadipate <=> Oxaloacetate. 4-Carboxy-4-hydroxy-2-oxoadipate <=> Oxaloacetate + Pyruvate (R00350, EC 4.1.3.17). Catalysed by 4-hydroxy-4-methyl-2-oxoglutarate aldolase: ELQ87_01625, ELQ87_04765.
* 4-Hydroxy-2-oxoglutarate <=> Glyoxylate. 4-Hydroxy-2-oxoglutarate <=> Pyruvate + Glyoxylate (R00470, EC 4.1.3.42). Catalysed by 2-dehydro-3-deoxyphosphogluconate aldolase / (4S)-4-hydroxy-2-oxoglutarate aldolase: eda.
* L-Asparagine <=> L-Aspartate. ATP + L-Aspartate + L-Glutamine + H2O <=> AMP + Diphosphate + L-Asparagine + L-Glutamate (R00578, EC 6.3.5.4). Catalysed by asparagine synthase (glutamine-hydrolysing): asnB (ELQ87_01425), asnB (ELQ87_36075).
* ITP <=> IMP. ITP + H2O <=> IMP + Diphosphate (R00720, EC 3.6.1.66). Catalysed by XTP/dITP diphosphohydrolase: rdgB.
* ITP <=> IDP. ATP + IDP <=> ADP + ITP (R00722, EC 2.7.4.6). Catalysed by nucleoside-diphosphate kinase: ELQ87_26290.
* Ethanol <=> Acetaldehyde. Ethanol + NADP+ <=> Acetaldehyde + NADPH + H+ (R00746, EC 1.1.1.2). Catalysed by alcohol dehydrogenase (NADP+): ELQ87_14590.
* Ethanol <=> Acetaldehyde. Ethanol + NAD+ <=> Acetaldehyde + NADH + H+ (R00754, EC 1.1.1.1). Catalysed by S-(hydroxymethyl)glutathione dehydrogenase / alcohol dehydrogenase: ELQ87_27820, ELQ87_31105, ELQ87_37870; alcohol dehydrogenase, propanol-preferring: ELQ87_01910, ELQ87_05060, ELQ87_25005, ELQ87_36830.
* Dolichyl phosphate D-mannose <=> GDP-mannose + Dolichyl phosphate. GDP-mannose + Dolichyl phosphate <=> GDP + Dolichyl phosphate D-mannose (R01009, EC 2.4.1.83). Catalysed by dolichol-phosphate mannosyltransferase: ELQ87_14395, ELQ87_32650.
* D-Ribose <=> D-Ribose 5-phosphate. ATP + D-Ribose <=> ADP + D-Ribose 5-phosphate (R01051, EC 2.7.1.15). Catalysed by ribokinase: ELQ87_24920, ELQ87_38690.
* O-Acetyl-L-homoserine <=> L-Homocysteine. O-Acetyl-L-homoserine + Hydrogen sulfide <=> L-Homocysteine + Acetate (R01287, EC 2.5.1.49). Catalysed by O-acetylhomoserine (thiol)-lyase: ELQ87_01170.
* 5-Methylcytosine <=> Thymine. 5-Methylcytosine + H2O <=> Thymine + Ammonia (R01411, EC 3.5.4.1). Catalysed by cytosine/creatinine deaminase: ELQ87_16105; cytosine/creatinine deaminase: ELQ87_16715.
* 1,4-beta-D-Xylan <=> D-Xylose. D-Xylose + 1,4-beta-D-Xylan <=> 1,4-beta-D-Xylan + H2O (R01433, EC 3.2.1.37). Catalysed by xylan 1,4-beta-xylosidase: ELQ87_09195.
* D-Xylose <=> D-Xylulose (R01432, EC 5.3.1.5). Catalysed by xylose isomerase: xylA.
* D-Xylose <=> Xylitol. Xylitol + Oxygen <=> D-Xylose + Hydrogen peroxide (R07152, EC 1.1.3.41). Catalysed by alditol oxidase: ELQ87_08415.
* Cob(I)alamin <=> Cobamide coenzyme. ATP + Cob(I)alamin <=> Triphosphate + Cobamide coenzyme (R01492, EC 2.5.1.17). Catalysed by cob(I)alamin adenosyltransferase: ELQ87_12750; cob(I)alamin adenosyltransferase: cobO.
* Deoxycytidine <=> dCMP. dCMP + H2O <=> Deoxycytidine + Orthophosphate (R01664, EC 3.1.3.5). Catalysed by 5'-nucleotidase: ELQ87_20590; 5'-nucleotidase: ELQ87_24340.
* Pyridoxal <=> Pyridoxine. Pyridoxine + NADP+ <=> Pyridoxal + NADPH + H+ (R01708, EC 1.1.1.65). Catalysed by pyridoxine 4-dehydrogenase: ELQ87_25630, ELQ87_30070, ELQ87_36740, ELQ87_37945.
* Pyridoxal <=> Pyridoxamine. Pyridoxamine + H2O + Oxygen <=> Pyridoxal + Ammonia + Hydrogen peroxide (R01710, EC 1.4.3.5). Catalysed by pyridoxamine 5'-phosphate oxidase: pdxH, ELQ87_22045.
* Pyridoxal <=> Pyridoxine. Pyridoxine + Oxygen <=> Pyridoxal + Hydrogen peroxide (R01711, EC 1.4.3.5). Catalysed by pyridoxamine 5'-phosphate oxidase: pdxH, ELQ87_22045.
* (R)-S-Lactoylglutathione <=> (R)-Lactate. (R)-S-Lactoylglutathione + H2O <=> Glutathione + (R)-Lactate (R01736, EC 3.1.2.6). Catalysed by hydroxyacylglutathione hydrolase: ELQ87_32250.
* O-Acetyl-L-homoserine <=> L-Homoserine. Acetyl-CoA + L-Homoserine <=> CoA + O-Acetyl-L-homoserine (R01776, EC 2.3.1.31). Catalysed by homoserine O-acetyltransferase/O-succinyltransferase: ELQ87_01180.
* Quinate <=> 3-Dehydroquinate. Quinate + NAD+ <=> 3-Dehydroquinate + NADH + H+ (R01872, EC 1.1.1.24). Catalysed by quinate/shikimate dehydrogenase (NAD+): ELQ87_05910.
* O-Acetyl-L-homoserine <=> L-Homocysteine. O-Acetyl-L-homoserine + Thiosulfate + Thioredoxin + H+ <=> L-Homocysteine + Sulfite + Thioredoxin disulfide + Acetate (R02026). Catalysed by cystathionine gamma-synthase: ELQ87_14530; O-acetylhomoserine (thiol)-lyase: ELQ87_01170.
* Imidazole-4-acetaldehyde <=> Imidazole-4-acetate. Imidazole-4-acetaldehyde + NAD+ + H2O <=> Imidazole-4-acetate + NADH + H+ (R04065, EC 1.2.1.3). Catalysed by aldehyde dehydrogenase (NAD+): ELQ87_14745, ELQ87_17370, ELQ87_27660, ELQ87_31100, ELQ87_36725.
* Mannitol <=> D-Mannitol 1-phosphate. D-Mannitol 1-phosphate + H2O <=> Mannitol + Orthophosphate (R02167, EC 3.1.3.22). Catalysed by mannitol-1-/sugar-/sorbitol-6-phosphatase: ELQ87_27545, ELQ87_31940.
* Nicotinamide-beta-riboside <=> Nicotinamide. Nicotinamide-beta-riboside + Orthophosphate <=> Nicotinamide + alpha-D-Ribose 1-phosphate (R02294, EC 2.4.2.1). Catalysed by purine-nucleoside phosphorylase: ELQ87_14715.
* Nicotinamide-beta-riboside <=> Nicotinamide D-ribonucleotide. Nicotinamide D-ribonucleotide + H2O <=> Nicotinamide-beta-riboside + Orthophosphate (R02323, EC 3.1.3.5). Catalysed by 5'-nucleotidase: ELQ87_20590; 5'-nucleotidase: ELQ87_24340.
* Nicotinamide D-ribonucleotide <=> NAD+. NAD+ + H2O <=> AMP + Nicotinamide D-ribonucleotide (R00103, EC 3.6.1.22). Catalysed by NAD+ diphosphatase: ELQ87_13485.

The pathway described above: Metabolic pathways - Streptomyces griseoviridis
KEGG pathway sgd01100
